One subsystem of EMBL GEMs Dechlorosoma suillum PS, a genome-scale metabolic model of Dechlorosoma suillum PS: 6 reactions and 2 genes.
The model file names no subsystems; reactions are grouped by the subsystem or pathway that their identifiers have in BiGG, VMH, KEGG or MetaCyc, so a group may be only a fragment of its pathway.

1. Dehydroshikimate dehydratase, EC 4.2.1.118
   3-Dehydroshikimate -> H2O + 3,4-Dihydroxybenzoate  (cytosol)

2. Protocatechuate 3 4 dioxygenase, EC 1.13.11.3
   O2 + 3,4-Dihydroxybenzoate -> 2 H+ + Cis,cis-Butadiene-1,2,4-tricarboxylate  (cytosol)

3. MUCCY kt, EC 5.5.1.2
   H+ + Cis,cis-Butadiene-1,2,4-tricarboxylate -> 4-Carboxymuconolactone  (cytosol)

4. 4CMLCL kt, EC 4.1.1.44
   H+ + 4-Carboxymuconolactone -> CO2 + 5-Oxo-4,5-dihydrofuran-2-acetate  (cytosol)
   Genes: WP_014237405.1

5. 3-oxoadipate enol-lactone hydrolase, EC 3.1.1.24
   H2O + 5-Oxo-4,5-dihydrofuran-2-acetate -> H+ + 3-Oxoadipate  (cytosol)
   Genes: WP_014236439.1

6. 3-oxoadipate CoA-transferase, EC 2.8.3.6
   Succinyl-CoA + 3-Oxoadipate -> 3-Oxoadipyl-CoA + Succinate  (cytosol)

Subsystem: Aromatic Compounds Degradation, B Ketoadipate pathway